KBase model GCF_001610975.1: Citrate cycle (TCA cycle)
Organism: Sphingopyxis terrae subsp. terrae NBRC 15098
11 reactions and 10 genes.
The model file names no subsystems; reactions are grouped by the subsystem or pathway that their identifiers have in BiGG, VMH, KEGG or MetaCyc, so a group may be only a fragment of its pathway.

- NAD + L-Malate ⇌ NADH + Oxaloacetate + H+ in the cytosol. (S)-malate:NAD+ oxidoreductase (EC 1.1.1.299, 1.1.1.37), encoded by AOA14_RS10210.
- H2O + Acetyl-CoA + Oxaloacetate → CoA + H+ + Citrate in the cytosol. acetyl-CoA:oxaloacetate C-acetyltransferase (thioester-hydrolysing) (EC 2.3.3.1, 2.3.3.16, 2.3.3.3), encoded by AOA14_RS13890.
- Citrate ⇌ H2O + cis-Aconitate in the cytosol. citrate hydro-lyase (cis-aconitate-forming) (EC 4.2.1.3, 4.2.1.4), encoded by AOA14_RS05775.
- Isocitrate ⇌ H2O + cis-Aconitate in the cytosol. isocitrate hydro-lyase (cis-aconitate-forming) (EC 4.2.1.3), encoded by AOA14_RS05775.
- ATP + CoA + Succinate ⇌ ADP + Phosphate + Succinyl-CoA in the cytosol. Succinate:CoA ligase (ADP-forming) (EC 6.2.1.5), encoded by AOA14_RS04995 and AOA14_RS10220.
- Succinyl-CoA + Dihydrolipoamide ⇌ CoA + S-Succinyldihydrolipoamide in the cytosol. succinyl-CoA:enzyme N6-(dihydrolipoyl)lysine S-succinyltransferase (EC 2.3.1.61), encoded by AOA14_RS10230.
- Lipoamide + 3-Carboxy-1-hydroxypropyl-ThPP ⇌ TPP + S-Succinyldihydrolipoamide in the cytosol. 3-Carboxy-1-hydroxypropyl-ThPP:lipoamde (EC 1.2.4.2), encoded by AOA14_RS10225.
- 2-Oxoglutarate + TPP + H+ → CO2 + 3-Carboxy-1-hydroxypropyl-ThPP in the cytosol. 2-Oxoglutarate:Thiamin diphosphate 2-oxidoreductase(decarboxylating (EC 1.2.4.2), encoded by AOA14_RS10225.
- L-Malate ⇌ H2O + Fumarate in the cytosol. (S)-malate hydro-lyase (fumarate-forming) (EC 4.2.1.2), encoded by AOA14_RS05050 or AOA14_RS09050.
- NADP + Isocitrate ⇌ NADPH + H+ + Oxalosuccinate in the cytosol. Isocitrate:NADP+ oxidoreductase (decarboxylating) (EC 1.1.1.42), encoded by AOA14_RS02150.
- H+ + Oxalosuccinate → CO2 + 2-Oxoglutarate in the cytosol. oxalosuccinate carboxy-lyase (2-oxoglutarate-forming) (EC 1.1.1.42, 4.1.1.-), encoded by AOA14_RS02150.